One subsystem of NT5001 (franciscozorrilla/melanie_screen_GEMs), a genome-scale metabolic model of an organism or community that the file does not name: 9 reactions and 8 genes.
The model file names no subsystems; reactions are grouped by the subsystem or pathway that their identifiers have in BiGG, VMH, KEGG or MetaCyc, so a group may be only a fragment of its pathway.

1. Oxoglutarate dehydrogenase (dihydrolipoamide S-succinyltransferase), EC 2.3.1.61
   CoA + S Succinyldihydrolipoamide -> Succinyl-CoA + Dihydrolipoamide  (cytosol)

2. Fumarate reductase, EC 1.3.99.1
   2-Demethylmenaquinol 8 + Fumarate -> 2-Demethylmenaquinone 8 + Succinate  (cytosol)

3. Fumarase, EC 4.2.1.2
   Fumarate + H2O <-> L-Malate  (cytosol)
   Genes: NZ_AP025240_1_1837

4. Malate dehydrogenase, EC 1.1.1.37
   L-Malate + NAD+ <-> H+ + NADH + Oxaloacetate  (cytosol)
   Genes: NZ_AP025240_1_257 or NZ_AP025240_1_412

5. Citrate synthase, EC 2.3.3.3
   Acetyl-CoA + H2O + Oxaloacetate -> Citrate + CoA + H+  (cytosol)
   Genes: NZ_AP025240_1_1948

6. Aconitase, EC 4.2.1.3
   Citrate <-> Isocitrate  (cytosol)
   Genes: NZ_AP025240_1_1946

7. Isocitrate dehydrogenase (NADP), EC 1.1.1.42
   Isocitrate + NADP+ <-> 2-Oxoglutarate + CO2 + NADPH  (cytosol)
   Genes: NZ_AP025240_1_1947

8. 2-Oxogluterate dehydrogenase, EC 2.3.1.61
   2-Oxoglutarate + CoA + NAD+ -> CO2 + NADH + Succinyl-CoA  (cytosol)
   Genes: NZ_AP025240_1_1211

9. 2 oxoglutarate decarboxylase, EC 4.1.1.71
   2-Oxoglutarate + H+ -> CO2 + Succinic semialdehyde  (cytosol)
   Genes: NZ_AP025240_1_2431

Subsystem: Citric Acid Cycle